Isoleucine biosynthesis in Aspergillus niger
Subsystem of all_models_refined (auz107/DS_Lab), a genome-scale metabolic model of Aspergillus niger. It holds 5 reactions.

1. Acetolactate synthase
   2-Oxobutanoate + Pyruvate => 2-Aceto-2-hydroxy butyrate + CO2

2. Ketol-acid reductoisomerase
   2-Aceto-2-hydroxy butyrate + NADPH => (R)-2,3-dihydroxy-3-methylbutanoate + NADP(+)

3. Dihydroxy acid dehydratase
   (R)-2,3-dihydroxy-3-methylbutanoate => H2O + 3-Methyl-2-oxobutanoate

4. Branched chain amino acid aminotransferase
   L-Glutamate + 3-Methyl-2-oxobutanoate <=> 2-Oxoglutarate + L-Isoleucine

5. Branched chain amino acid aminotransferase
   L-Glutamate + 3-Methyl-2-oxobutanoate <=> 2-Oxoglutarate + L-Isoleucine